Zeatin biosynthesis in Clostridium acetobutylicum (strain EA 2018)
Subsystem of Path2Models BMID000000142529, a genome-scale metabolic model of Clostridium acetobutylicum (strain EA 2018). It holds 1 reaction and 1 gene.
The model assigns no subsystems; reactions are grouped by the KEGG pathway of their KEGG reaction, so a group may be only a fragment of its pathway. Arrows are two-way because the pipeline did not curate directions.

1. delta2-isopentenyl-diphosphate:tRNA isopentenyltransferase, EC 2.5.1.75, 2.5.1.8
   Dimethylallyl diphosphate + polynucleotide <-> diphosphate(3-) + tRNA containing 6-isopentenyladenosine  (intracellular)
   Genes: CEA_G1848